One subsystem of AGORA2 Escherichia coli KTE37, a genome-scale metabolic model of Escherichia coli KTE37, version 2.01: 13 reactions and 14 genes.

- N6-(1,2-Dicarboxyethyl)-AMP <=> AMP + Fumarate in the cytosol. adenylsuccinate lyase (EC 4.3.2.2), encoded by (WP_000423742.1 or WG5_RS04165) or (WG5_RS04165 or WP_000423742.1).
- (S)-2-[5-Amino-1-(5-phospho-D-ribosyl)imidazole-4-carboxamido]succinate <=> 5-Amino-1-(5-Phospho-D-ribosyl)imidazole-4-carboxamide + Fumarate in the cytosol. adenylosuccinate lyase (EC 4.3.2.2), encoded by (WP_000423742.1 or WG5_RS04165) or (WG5_RS04165 or WP_000423742.1).
- 10-Formyltetrahydrofolate + 5-Amino-1-(5-Phospho-D-ribosyl)imidazole-4-carboxamide <=> 5-Formamido-1-(5-phospho-D-ribosyl)imidazole-4-carboxamide + 5,6,7,8-Tetrahydrofolate in the cytosol. Phosphoribosylaminoimidazolecarboxamide Formyltransferase (EC 2.1.2.3), encoded by 1169354.3.5077_12.peg.
- H2O + IMP <=> 5-Formamido-1-(5-phospho-D-ribosyl)imidazole-4-carboxamide in the cytosol. IMP Cyclohydrolase (EC 2.1.2.3, 3.5.4.10), encoded by 1169354.3.5077_12.peg.
- L-glutamine + H2O + 5-Phospho-alpha-D-ribose 1-diphosphate => L-glutamate + Diphosphate + 5-Phospho-beta-D-ribosylamine in the cytosol. Glutamine Phosphoribosyldiphosphate Amidotransferase (EC 2.4.2.14), encoded by 1169354.3.3082.peg.
- ATP + Glycine + 5-Phospho-beta-D-ribosylamine => ADP + N1-(5-Phospho-D-ribosyl)glycinamide + H+ + phosphate in the cytosol. phosphoribosylglycinamide synthetase (EC 6.3.4.13), encoded by 1169354.3.5076.peg.
- 10-Formyltetrahydrofolate + N1-(5-Phospho-D-ribosyl)glycinamide => N2-Formyl-N1-(5-phospho-D-ribosyl)glycinamide + H+ + 5,6,7,8-Tetrahydrofolate in the cytosol. phosphoribosylglycinamide formyltransferase, irreversible (EC 2.1.2.2), encoded by 1169354.3.2038_4.peg or 1169354.3.3278_3.peg.
- ATP + N2-Formyl-N1-(5-phospho-D-ribosyl)glycinamide + L-glutamine + H2O => ADP + 2-(Formamido)-N1-(5-phospho-D-ribosyl)acetamidine + L-glutamate + H+ + phosphate in the cytosol. Phosphoribosylformylglycinamidine Synthase (EC 6.3.5.3), encoded by 1169354.3.3390_5_6.peg or 1169354.3.3390_5_6.peg.
- ATP + 2-(Formamido)-N1-(5-phospho-D-ribosyl)acetamidine => ADP + 5-amino-1-(5-phospho-D-ribosyl)imidazole + 2 H+ + phosphate in the cytosol. phosphoribosylaminoimidazole synthase (EC 6.3.3.1), encoded by 1169354.3.3277_8.peg.
- 5-amino-1-(5-phospho-D-ribosyl)imidazole + ATP + Bicarbonate => 5-amino-1-(5-phospho-D-ribosyl)imidazole-4-carboxylate + ADP + H+ + phosphate in the cytosol. Phosphoribosylaminoimidazole carboxylase (EC 4.1.1.21), encoded by 1169354.3.665_9.peg.
- 5-amino-1-(5-phospho-D-ribosyl)imidazole-4-carboxylate + L-aspartate + ATP => (S)-2-[5-Amino-1-(5-phospho-D-ribosyl)imidazole-4-carboxamido]succinate + ADP + H+ + phosphate in the cytosol. phosphoribosylaminoimidazolesuccinocarboxamide synthase (EC 6.3.2.6), encoded by 1169354.3.3253_10.peg.
- ATP + Formate + N1-(5-Phospho-D-ribosyl)glycinamide => ADP + N2-Formyl-N1-(5-phospho-D-ribosyl)glycinamide + H+ + phosphate in the cytosol. GAR transformylase-T (EC 2.1.2.-), encoded by WG5_RS06455 or WP_000173463.1.
- ATP + Inosine => ADP + H+ + IMP in the cytosol. Insosine Kinase (EC 2.7.1.73), encoded by WG5_RS13110.

Genes: WP_000423742.1, WG5_RS04165, 1169354.3.5077_12.peg, 1169354.3.665_9.peg, 1169354.3.2038_4.peg, 1169354.3.3278_3.peg, WG5_RS06455, WP_000173463.1, 1169354.3.3082.peg, WG5_RS13110, 1169354.3.5076.peg, 1169354.3.3277_8.peg, 1169354.3.3253_10.peg, 1169354.3.3390_5_6.peg

Subsystem: Purine synthesis